Respiration in Helicobacter pylori GAMchJs106B
Subsystem of AGORA2 Helicobacter pylori GAMchJs106B, a genome-scale metabolic model of Helicobacter pylori GAMchJs106B, version 2.01. It holds 6 reactions and 6 genes.
Reactions are grouped by the subsystem they have in other AGORA2 strains.

1. ATP synthase (four protons for one ATP), periplasmatic
   ADP [cytoplasm] + 4 proton [periplasm] + hydrogenphosphate [cytoplasm] => ATP [cytoplasm] + Water [cytoplasm] + 3 proton [cytoplasm]

2. cytochrome-c oxidase (2 protons), EC 1.9.3.1
   2 Ferrocytochrome C + 2 proton + 0.5 O2 => 2 Ferricytochrome c + Water  (cytoplasm)
   Genes: HMPREF1431_RS09375 or HMPREF1431_RS09370 or HMPREF1431_RS09365 or HMPREF1431_RS09360

3. Cytochrome oxidase, proton pump (Menaquinol), periplasmatic
   4 proton [cytoplasm] + Menaquinol 8 [cytoplasm] + 0.5 O2 [cytoplasm] => Water [cytoplasm] + 4 proton [periplasm] + Menaquinone 8 [cytoplasm]

4. Fe2 NAD oxidoreductase
   2 Fe2+ + proton + Nicotinamide adenine dinucleotide <=> 2 Fe3+ + Nicotinamide adenine dinucleotide - reduced  (cytoplasm)
   Genes: HMPREF1431_RS06380

5. flavin reductase (NAD), EC 1.5.1.36, 1.5.1.41
   proton + Nicotinamide adenine dinucleotide - reduced + Riboflavin => Nicotinamide adenine dinucleotide + Reduced riboflavin  (cytoplasm)
   Genes: HMPREF1431_RS03145

6. NADH dehydrogenase (ubiquinone-8 & 3.5 protons), periplasmatic
   4.5 proton [cytoplasm] + Nicotinamide adenine dinucleotide - reduced [cytoplasm] + Ubiquinone-8 [cytoplasm] => 3.5 proton [periplasm] + Nicotinamide adenine dinucleotide [cytoplasm] + Ubiquinol-8 [cytoplasm]